Polyamine Metabolism in Fusobacterium nucleatum subsp. nucleatum ATCC 25586
Subsystem of Fusobacterium nucleatum subsp. nucleatum ATCC 25586 SEED model (ModelSEED/ProjectNotebooks), a genome-scale metabolic model of Fusobacterium nucleatum subsp. nucleatum ATCC 25586. It holds 3 reactions and 2 genes.

1. L-Ornithine carboxy-lyase (rxn00470), EC 4.1.1.17
   Ornithine + H+ -> CO2 + Putrescine  (cytosol)
   Genes: peg.1077

2. L-Arginine carboxy-lyase (rxn00405), EC 4.1.1.19
   L-Arginine + H+ -> CO2 + Agmatine  (cytosol)
   Genes: peg.1077

3. Methylthioadenosine methylthioribohydrolase (rxn01021), EC 3.2.2.9
   H2O + 5-Methylthioadenosine <-> Adenine + 5-Methylthio-D-ribose  (cytosol)
   Genes: peg.1591

Genes: peg.1077, peg.1591